Biosynthesis of siderophore group nonribosomal peptides in Bordetella petrii (strain ATCC BAA-461 / DSM 12804 / CCUG 43448)
Subsystem of Path2Models BMID000000141046, a genome-scale metabolic model of Bordetella petrii (strain ATCC BAA-461 / DSM 12804 / CCUG 43448). It holds 4 reactions and 3 genes.
The model assigns no subsystems; reactions are grouped by the KEGG pathway of their KEGG reaction, so a group may be only a fragment of its pathway. Arrows are two-way because the pipeline did not curate directions.

- H(+) + NADH(2-) + 2,3-dihydroxybenzoate ⇌ 2,3-dihydroxy-2,3-dihydrobenzoate + NAD(+) in the intracellular. 2,3-dihydro-2,3-dihydroxybenzoate:NAD+ oxidoreductase (EC 1.3.1.28), no gene assigned. KEGG R01505.
- H2O + isochorismate(2-) ⇌ 2,3-dihydroxy-2,3-dihydrobenzoate + pyruvate in the intracellular. Isochorismate pyruvate-hydrolase (EC 3.3.2.1), encoded by MetaCyc_GJBO_2250_MONOMER or MetaCyc_GJBO_4758_MONOMER. KEGG R03037.
- pyruvate + salicylate ⇌ isochorismate(2-) in the intracellular. isochorismate pyruvate-lyase (salicylate-forming) (EC 4.2.99.21), encoded by Bpet0512. KEGG R06602.
- chorismate(2-) ⇌ isochorismate(2-) in the intracellular. chorismate hydroxymutase (EC 5.4.4.2, 5.4.99.6), no gene assigned. KEGG R01717.

Genes: Bpet0512, MetaCyc_GJBO_2250_MONOMER, MetaCyc_GJBO_4758_MONOMER